# Microbial metabolism in diverse environments - Brucella inopinata (part 2 of 2)
KEGG pathway bio01120
Organism: Brucella inopinata (Prokaryotes > Bacteria > Alphaproteobacteria > Brucella)
Derived from the reference map by orthology, which does not show that the pathway is active here.

Further reactions
* Pyruvate <=> Acetyl-CoA. Pyruvate + CoA + NAD+ <=> Acetyl-CoA + CO2 + NADH + H+ (R00209, EC 1.2.1.104). Catalysed by pyruvate dehydrogenase E1 component subunit alpha: BR141012304_11728; pyruvate dehydrogenase E1 component subunit beta: BR141012304_11727; dihydrolipoyl dehydrogenase: BR141012304_10805, BR141012304_11725, BR141012304_20458; pyruvate dehydrogenase E2 component (dihydrolipoyllysine-residue acetyltransferase): BR141012304_11726, BR141012304_21012.
* Pyruvate + Succinate semialdehyde <=> 2,4-Dihydroxyhept-2-enedioate. Succinate semialdehyde + Pyruvate <=> 2,4-Dihydroxyhept-2-enedioate (R01647, EC 4.1.2.52). Catalysed by 4-hydroxy-2-oxoheptanedioate aldolase: BR141012304_11812, hpaI (BR141012304_20932).
* Succinate semialdehyde <=> Succinate. Succinate semialdehyde + NAD+ + H2O <=> Succinate + NADH + H+ (R00713, EC 1.2.1.16). Catalysed by succinate-semialdehyde dehydrogenase / glutarate-semialdehyde dehydrogenase: BR141012304_11053, BR141012304_20234.
* Succinate semialdehyde <=> Succinate. Succinate semialdehyde + NADP+ + H2O <=> Succinate + NADPH + H+ (R00714, EC 1.2.1.16, 1.2.1.79). Catalysed by succinate-semialdehyde dehydrogenase / glutarate-semialdehyde dehydrogenase: BR141012304_11053, BR141012304_20234.
* (S)-3-Hydroxybutanoyl-CoA <=> Acetoacetyl-CoA. (S)-3-Hydroxybutanoyl-CoA + NADP+ <=> Acetoacetyl-CoA + NADPH + H+ (R01976, EC 1.1.1.157). Catalysed by 3-hydroxybutyryl-CoA dehydrogenase: BR141012304_10748, BR141012304_20729.
* Adipyl-CoA <=> 5-Carboxy-2-pentenoyl-CoA. Adipyl-CoA + FAD <=> 5-Carboxy-2-pentenoyl-CoA + FADH2 (R06943, EC 1.3.99.-). Catalysed by acyl-CoA dehydrogenase: BR141012304_20732.
* L-Glutamate <=> L-Glutamine. 2 L-Glutamate + NADP+ <=> L-Glutamine + 2-Oxoglutarate + NADPH + H+ (R00114, EC 1.4.1.13). Catalysed by glutamate synthase (NADPH) large chain: gltB; glutamate synthase (NADPH) small chain: gltD.
* L-Glutamate <=> 2-Oxoglutarate. L-Glutamate + NAD+ + H2O <=> 2-Oxoglutarate + Ammonia + NADH + H+ (R00243, EC 1.4.1.2). Catalysed by glutamate dehydrogenase: BR141012304_10898.
* 2-Oxoglutarate <=> Succinyl-CoA. 2-Oxoglutarate + CoA + NAD+ <=> Succinyl-CoA + CO2 + NADH + H+ (R08549, EC 1.2.1.105). Catalysed by 2-oxoglutarate dehydrogenase E1 component: sucA (BR141012304_10800); dihydrolipoyl dehydrogenase: BR141012304_10805, BR141012304_11725, BR141012304_20458; 2-oxoglutarate dehydrogenase E2 component (dihydrolipoamide succinyltransferase): BR141012304_10801.
* L-Glutamate <=> 4-Aminobutanoate. L-Glutamate <=> 4-Aminobutanoate + CO2 (R00261, EC 4.1.1.15). Catalysed by glutamate decarboxylase: gadB (BR141012304_20193).
* 4-Aminobutanoate <=> Succinate semialdehyde. 4-Aminobutanoate + Pyruvate <=> Succinate semialdehyde + L-Alanine (R10178, EC 2.6.1.96). Catalysed by 4-aminobutyrate---pyruvate transaminase: BR141012304_10379.
* L-Glutamate <=> L-Glutamyl-tRNA(Glu). tRNA(Glu) + L-Glutamate + ATP <=> L-Glutamyl-tRNA(Glu) + Diphosphate + AMP (R05578, EC 6.1.1.17). Catalysed by glutamyl-tRNA synthetase: BR141012304_11540, gltX-1 (BR141012304_11621).
* (S)-4-Amino-5-oxopentanoate <=> 5-Aminolevulinate. 5-Aminolevulinate <=> (S)-4-Amino-5-oxopentanoate (R02272, EC 5.4.3.8). Catalysed by glutamate-1-semialdehyde 2,1-aminomutase: BR141012304_20270.
* 5-Aminolevulinate <=> Porphobilinogen. 2 5-Aminolevulinate <=> Porphobilinogen + 2 H2O (R00036, EC 4.2.1.24). Catalysed by porphobilinogen synthase: hemB (BR141012304_11890).
* Porphobilinogen <=> Hydroxymethylbilane. 4 Porphobilinogen + H2O <=> Hydroxymethylbilane + 4 Ammonia (R00084, EC 2.5.1.61). Catalysed by hydroxymethylbilane synthase: hemC (BR141012304_10831).
* Hydroxymethylbilane <=> Uroporphyrinogen III. Hydroxymethylbilane <=> Uroporphyrinogen III + H2O (R03165, EC 4.2.1.75). Catalysed by uroporphyrinogen-III synthase: hemD (BR141012304_10832).
* Uroporphyrinogen III <=> Precorrin 2. 2 S-Adenosyl-L-methionine + Uroporphyrinogen III <=> 2 S-Adenosyl-L-homocysteine + Precorrin 2 (R03194, EC 2.1.1.107). Catalysed by uroporphyrin-III C-methyltransferase / precorrin-2 dehydrogenase / sirohydrochlorin ferrochelatase: BR141012304_10390; uroporphyrin-III C-methyltransferase: BR141012304_11400.
* Precorrin 2 <=> Sirohydrochlorin. Precorrin 2 + NAD+ <=> Sirohydrochlorin + NADH + H+ (R03947, EC 1.3.1.76). Catalysed by uroporphyrin-III C-methyltransferase / precorrin-2 dehydrogenase / sirohydrochlorin ferrochelatase: BR141012304_10390.
* Isocitrate <=> Glyoxylate. Isocitrate <=> Succinate + Glyoxylate (R00479, EC 4.1.3.1). Catalysed by isocitrate/methylisocitrate lyase: aceA (BR141012304_11082).
* 3-Phospho-D-glycerate <=> 3-Phosphonooxypyruvate. 3-Phospho-D-glycerate + NAD+ <=> 3-Phosphonooxypyruvate + NADH + H+ (R01513, EC 1.1.1.95). Catalysed by D-3-phosphoglycerate dehydrogenase / 2-oxoglutarate reductase: BR141012304_11013, BR141012304_20288.
* Glycerone phosphate <=> Methylglyoxal. Glycerone phosphate <=> Methylglyoxal + Orthophosphate (R01016, EC 4.2.3.3). Catalysed by methylglyoxal synthase: mgsA (BR141012304_20824).
* D-Fructose 6-phosphate <=> D-Erythrose 4-phosphate. D-Fructose 6-phosphate + Orthophosphate <=> Acetyl phosphate + D-Erythrose 4-phosphate + H2O (R00761, EC 4.1.2.22). Catalysed by xylulose-5-phosphate/fructose-6-phosphate phosphoketolase: xfp (BR141012304_20219).
* D-Ribose 5-phosphate <=> 5-Phospho-alpha-D-ribose 1-diphosphate. ATP + D-Ribose 5-phosphate <=> AMP + 5-Phospho-alpha-D-ribose 1-diphosphate (R01049, EC 2.7.6.1). Catalysed by ribose-phosphate pyrophosphokinase: prsA (BR141012304_11180).
* D-Lysine <=> 6-Amino-2-oxohexanoate. D-Lysine + 2-Oxo acid <=> 6-Amino-2-oxohexanoate + D-Amino acid (R02851, EC 2.6.1.21). Catalysed by D-alanine transaminase: BR141012304_20083.
* L-Serine <=> O-Acetyl-L-serine. L-Serine + Acetyl-CoA <=> O-Acetyl-L-serine + CoA (R00586, EC 2.3.1.30). Catalysed by serine O-acetyltransferase: cysE (BR141012304_11433).
* Hydrogen sulfide + O-Acetyl-L-serine <=> Acetate + L-Cysteine. O-Acetyl-L-serine + Hydrogen sulfide <=> L-Cysteine + Acetate (R00897, EC 2.5.1.47). Catalysed by cysteine synthase: cysK (BR141012304_10749), BR141012304_11658.
* L-Serine <=> 5,10-Methylenetetrahydromethanopterin. L-Serine + 5,6,7,8-Tetrahydromethanopterin <=> 5,10-Methylenetetrahydromethanopterin + Glycine + H2O (R09099, EC 2.1.2.1). Catalysed by glycine hydroxymethyltransferase: glyA.
* 2-Phospho-D-glycerate <=> 3-Phospho-D-glycerate (R01518, EC 5.4.2.11). Catalysed by 2,3-bisphosphoglycerate-dependent phosphoglycerate mutase: gpm (BR141012304_20828).
* alpha-D-Glucose 6-phosphate <=> beta-D-Fructose 6-phosphate (R02740, EC 5.3.1.9). Catalysed by glucose-6-phosphate isomerase: pgi.
* 3-Fumarylpyruvate <=> Fumarate + Pyruvate. 3-Fumarylpyruvate + H2O <=> Fumarate + Pyruvate (R01085, EC 3.7.1.20). Catalysed by fumarylpyruvate hydrolase: BR141012304_10497.
* 4-Hydroxybenzoate <=> Phenol. 4-Hydroxybenzoate <=> Phenol + CO2 (R01238, EC 4.1.1.61). Catalysed by flavin prenyltransferase: BR141012304_20674.
* 3,4-Dihydroxybenzoate <=> 3-Carboxy-cis,cis-muconate. 3,4-Dihydroxybenzoate + Oxygen <=> 3-Carboxy-cis,cis-muconate (R01631, EC 1.13.11.3). Catalysed by protocatechuate 3,4-dioxygenase, alpha subunit: BR141012304_20373; protocatechuate 3,4-dioxygenase, beta subunit: BR141012304_20374.
* 4-Hydroxybenzoate <=> 3,4-Dihydroxybenzoate. 4-Hydroxybenzoate + Oxygen + NADPH + H+ <=> 3,4-Dihydroxybenzoate + NADP+ + H2O (R01298, EC 1.14.13.2). Catalysed by p-hydroxybenzoate 3-monooxygenase: pobA (BR141012304_20378).
* 2,3-Dihydroxytoluene <=> 2-Hydroxy-6-keto-2,4-heptadienoate. 2,3-Dihydroxytoluene + Oxygen <=> 2-Hydroxy-6-keto-2,4-heptadienoate (R04089, EC 1.13.11.2). Catalysed by catechol 2,3-dioxygenase: BR141012304_11810.
* S-(Hydroxymethyl)glutathione <=> S-Formylglutathione. S-(Hydroxymethyl)glutathione + NAD+ <=> S-Formylglutathione + NADH + H+ (R06983, EC 1.1.1.284). Catalysed by S-(hydroxymethyl)glutathione dehydrogenase / alcohol dehydrogenase: BR141012304_10432.
* S-Formylglutathione <=> Formate. S-Formylglutathione + H2O <=> Formate + Glutathione (R00527, EC 3.1.2.12). Catalysed by S-formylglutathione hydrolase: fghA (BR141012304_10435).
* 2-Dehydro-3-deoxy-D-gluconate <=> (4S)-4,6-Dihydroxy-2,5-dioxohexanoate. 2-Dehydro-3-deoxy-D-gluconate + NAD+ <=> (4S)-4,6-Dihydroxy-2,5-dioxohexanoate + NADH + H+ (R01542, EC 1.1.1.127). Catalysed by 2-dehydro-3-deoxy-D-gluconate 5-dehydrogenase: BR141012304_20042.
* L-Aspartate 4-semialdehyde <=> (2S,4S)-4-Hydroxy-2,3,4,5-tetrahydrodipicolinate. L-Aspartate 4-semialdehyde + Pyruvate <=> (2S,4S)-4-Hydroxy-2,3,4,5-tetrahydrodipicolinate + H2O (R10147, EC 4.3.3.7). Catalysed by 4-hydroxy-tetrahydrodipicolinate synthase: BR141012304_11997, BR141012304_20241.
* 5-Hydroxyectoine <=> (2S,3S)-2-Acetamido-3-hydroxy-4-aminobutyrate. 5-Hydroxyectoine + H2O <=> (2S,3S)-2-Acetamido-3-hydroxy-4-aminobutyrate (R13638, EC 3.5.4.44). Catalysed by ectoine hydrolase: BR141012304_10758.
* (2S,3S)-2-Acetamido-3-hydroxy-4-aminobutyrate <=> 4-Amino-L-allothreonine. (2S,3S)-2-Acetamido-3-hydroxy-4-aminobutyrate + H2O <=> 4-Amino-L-allothreonine + Acetate (R13639, EC 3.5.1.125). Catalysed by N2-acetyl-L-2,4-diaminobutanoate deacetylase: BR141012304_10757.
* 2-Oxohept-3-enedioate <=> 2,4-Dihydroxyhept-2-enedioate. 2-Oxohept-3-enedioate + H2O <=> 2,4-Dihydroxyhept-2-enedioate (R04132, EC 4.2.1.-). Catalysed by 2-oxo-hept-3-ene-1,7-dioate hydratase: hpaH (BR141012304_20933).
* 3-Hydroxypimeloyl-CoA <=> 3-Oxopimeloyl-CoA. 3-Hydroxypimeloyl-CoA + NAD+ <=> 3-Oxopimeloyl-CoA + NADH + H+ (R05305, EC 1.1.1.35). Catalysed by 3-hydroxyacyl-CoA dehydrogenase / enoyl-CoA hydratase / 3-hydroxybutyryl-CoA epimerase: BR141012304_20600.
* Xanthine <=> Urate. Xanthine + NAD+ + H2O <=> Urate + NADH + H+ (R02103, EC 1.17.1.4). Catalysed by xanthine dehydrogenase small subunit: xdhA (BR141012304_10202); xanthine dehydrogenase large subunit: xdhB (BR141012304_10201).
* 5-Hydroxyisourate <=> 5-Hydroxy-2-oxo-4-ureido-2,5-dihydro-1H-imidazole-5-carboxylate. 5-Hydroxyisourate + H2O <=> 5-Hydroxy-2-oxo-4-ureido-2,5-dihydro-1H-imidazole-5-carboxylate (R06601, EC 3.5.2.17). Catalysed by 5-hydroxyisourate hydrolase: BR141012304_10057.
* (S)-Allantoin <=> Allantoate. (S)-Allantoin + H2O <=> Allantoate (R02425, EC 3.5.2.5). Catalysed by allantoinase: BR141012304_10204.
* Urea <=> HCO3- + Ammonia. Urea + 2 H2O <=> HCO3- + 2 Ammonia (R13420, EC 3.5.1.5). Catalysed by urease subunit alpha: ureC (BR141012304_10273), BR141012304_11348; urease subunit beta: ureB (BR141012304_10274), BR141012304_11349; urease subunit gamma: BR141012304_10276, ureA (BR141012304_11350).
* Ammonia <=> L-Glutamine. ATP + L-Glutamate + Ammonia <=> ADP + Orthophosphate + L-Glutamine (R00253, EC 6.3.1.2). Catalysed by glutamine synthetase: BR141012304_11610, BR141012304_20544, BR141012304_20573.
* (S)-Ureidoglycine <=> (S)-Ureidoglycolate. (S)-Ureidoglycine + H2O <=> (S)-Ureidoglycolate + Ammonia (R05554, EC 3.5.3.26). Catalysed by (S)-ureidoglycine aminohydrolase: BR141012304_10205.
* Acrylic acid <=> Acrylamide. Acrylic acid + Ammonia <=> Acrylamide + H2O (R05551, EC 3.5.1.4). Catalysed by amidase: BR141012304_21137.
* 3'-Phosphoadenylyl sulfate <=> Adenylyl sulfate. 3'-Phosphoadenylyl sulfate + H2O <=> Adenylyl sulfate + Orthophosphate (R00508, EC 3.1.3.7). Catalysed by 3'(2'), 5'-bisphosphate nucleotidase: cysQ (BR141012304_10376).
* O-Succinyl-L-homoserine + Hydrogen sulfide <=> L-Homocysteine + Succinate (R01288, EC 2.5.1.-). Catalysed by O-succinylhomoserine sulfhydrylase: BR141012304_10240.
* 3-Oxoadipate <=> 3-Oxoadipyl-CoA. Succinyl-CoA + 3-Oxoadipate <=> Succinate + 3-Oxoadipyl-CoA (R02990, EC 2.8.3.6). Catalysed by 3-oxoadipate CoA-transferase, alpha subunit: pcaI (BR141012304_20381); 3-oxoadipate CoA-transferase, beta subunit: pcaJ (BR141012304_20382).
* Thiosulfate <=> Sulfite. Thiosulfate + Cyanide ion <=> Sulfite + Thiocyanate (R01931, EC 2.8.1.1). Catalysed by thiosulfate/3-mercaptopyruvate sulfurtransferase: BR141012304_11660.
* D-Glucose 1-phosphate <=> UDP-glucose. UTP + D-Glucose 1-phosphate <=> Diphosphate + UDP-glucose (R00289, EC 2.7.7.9). Catalysed by UTP--glucose-1-phosphate uridylyltransferase: galU (BR141012304_21112).
* UDP-glucose <=> UDP-glucuronate. UDP-glucose + H2O + 2 NAD+ <=> UDP-glucuronate + 2 NADH + 2 H+ (R00286, EC 1.1.1.22). Catalysed by UDPglucose 6-dehydrogenase: ugd (BR141012304_20475).
* O-Phospho-L-serine <=> L-Serine. O-Phospho-L-serine + H2O <=> L-Serine + Orthophosphate (R00582, EC 3.1.3.3). Catalysed by phosphoserine phosphatase: serB (BR141012304_11319).
* Ethanol <=> Acetaldehyde. Ethanol + NAD+ <=> Acetaldehyde + NADH + H+ (R00754, EC 1.1.1.1). Catalysed by S-(hydroxymethyl)glutathione dehydrogenase / alcohol dehydrogenase: BR141012304_10432; alcohol dehydrogenase, propanol-preferring: BR141012304_10340, BR141012304_11666.
* D-Fructose 1-phosphate <=> Glycerone phosphate. D-Fructose 1-phosphate <=> Glycerone phosphate + D-Glyceraldehyde (R02568, EC 4.1.2.13). Catalysed by fructose-bisphosphate aldolase, class II: fbaA.
* alpha-D-Glucose <=> beta-D-Glucose (R01602, EC 5.1.3.3). Catalysed by aldose 1-epimerase: galM (BR141012304_11801).
* beta-D-Glucose <=> beta-D-Glucose 6-phosphate. ATP + beta-D-Glucose <=> ADP + beta-D-Glucose 6-phosphate (R01600, EC 2.7.1.2). Catalysed by glucokinase: glk (BR141012304_20825).
* alpha-D-Glucose <=> alpha-D-Glucose 6-phosphate. ATP + alpha-D-Glucose <=> ADP + alpha-D-Glucose 6-phosphate (R01786, EC 2.7.1.2). Catalysed by glucokinase: glk.
* D-Glucose 1-phosphate <=> alpha-D-Glucose 6-phosphate (R00959, EC 5.4.2.2). Catalysed by phosphoglucomutase: pgm (BR141012304_10501).
* Butanoyl-CoA <=> Crotonoyl-CoA. Butanoyl-CoA + FAD <=> FADH2 + Crotonoyl-CoA (R01175, EC 1.3.8.1). Catalysed by butyryl-CoA dehydrogenase: BR141012304_20283.
* myo-Inositol <=> 2,4,6/3,5-Pentahydroxycyclohexanone. myo-Inositol + NAD+ <=> 2,4,6/3,5-Pentahydroxycyclohexanone + NADH + H+ (R01183, EC 1.1.1.18). Catalysed by myo-inositol 2-dehydrogenase / D-chiro-inositol 1-dehydrogenase: BR141012304_20524.
* 2,4,6/3,5-Pentahydroxycyclohexanone <=> 3D-3,5/4-Trihydroxycyclohexane-1,2-dione. 2,4,6/3,5-Pentahydroxycyclohexanone <=> 3D-3,5/4-Trihydroxycyclohexane-1,2-dione + H2O (R02782, EC 4.2.1.44). Catalysed by inosose dehydratase: iolE (BR141012304_20528).
* 3D-3,5/4-Trihydroxycyclohexane-1,2-dione <=> 5-Deoxy-D-glucuronate. 3D-3,5/4-Trihydroxycyclohexane-1,2-dione + H2O <=> 5-Deoxy-D-glucuronate (R08603, EC 3.7.1.22). Catalysed by 3D-(3,5/4)-trihydroxycyclohexane-1,2-dione acylhydrolase (decyclizing): BR141012304_20527.
* 5-Deoxy-D-glucuronate <=> 2-Deoxy-5-keto-D-gluconic acid (R08503, EC 5.3.1.30). Catalysed by 5-deoxy-glucuronate isomerase: iolB (BR141012304_20529).
* 2-Deoxy-5-keto-D-gluconic acid <=> 2-Deoxy-5-keto-D-gluconic acid 6-phosphate. 2-Deoxy-5-keto-D-gluconic acid + ATP <=> 2-Deoxy-5-keto-D-gluconic acid 6-phosphate + ADP (R05661, EC 2.7.1.92). Catalysed by 5-dehydro-2-deoxygluconokinase: BR141012304_20526.
* Pyridoxamine <=> Pyridoxal. Pyridoxamine + H2O + Oxygen <=> Pyridoxal + Ammonia + Hydrogen peroxide (R01710, EC 1.4.3.5). Catalysed by pyridoxamine 5'-phosphate oxidase: pdxH (BR141012304_10143).
* Pyridoxine <=> Pyridoxal. Pyridoxine + Oxygen <=> Pyridoxal + Hydrogen peroxide (R01711, EC 1.4.3.5). Catalysed by pyridoxamine 5'-phosphate oxidase: pdxH.
* L-Homoserine <=> O-Phospho-L-homoserine. ATP + L-Homoserine <=> ADP + O-Phospho-L-homoserine (R01771, EC 2.7.1.39). Catalysed by homoserine kinase type II: BR141012304_10087.
* O-Phospho-L-homoserine <=> L-Threonine. O-Phospho-L-homoserine + H2O <=> L-Threonine + Orthophosphate (R01466, EC 4.2.3.1). Catalysed by threonine synthase: thrC (BR141012304_10079).
* L-Threonine <=> Glycine. L-Threonine <=> Glycine + Acetaldehyde (R00751, EC 4.1.2.48). Catalysed by threonine aldolase: BR141012304_21094.
* L-Homoserine <=> L-Aspartate 4-semialdehyde. L-Homoserine + NAD+ <=> L-Aspartate 4-semialdehyde + NADH + H+ (R01773, EC 1.1.1.3). Catalysed by homoserine dehydrogenase: hom (BR141012304_11424).
* L-Homoserine <=> L-Aspartate 4-semialdehyde. L-Homoserine + NADP+ <=> L-Aspartate 4-semialdehyde + NADPH + H+ (R01775, EC 1.1.1.3). Catalysed by homoserine dehydrogenase: hom.
* L-Homoserine <=> O-Succinyl-L-homoserine. Succinyl-CoA + L-Homoserine <=> CoA + O-Succinyl-L-homoserine (R01777, EC 2.3.1.46). Catalysed by homoserine O-succinyltransferase/O-acetyltransferase: metA (BR141012304_20314).
* L-Rhamnose <=> L-Rhamnulose (R02437, EC 5.3.1.14). Catalysed by L-rhamnose isomerase / sugar isomerase: BR141012304_20015, BR141012304_21203.
* 2,4-Diketo-3-deoxy-L-fuconate <=> (S)-Lactate. 2,4-Diketo-3-deoxy-L-fuconate + H2O <=> (S)-Lactate + Pyruvate (R10691, EC 3.7.1.26). Catalysed by 2,4-didehydro-3-deoxy-L-rhamnonate hydrolase: BR141012304_10302.
* N-Succinyl-LL-2,6-diaminoheptanedioate <=> LL-2,6-Diaminoheptanedioate. N-Succinyl-LL-2,6-diaminoheptanedioate + H2O <=> Succinate + LL-2,6-Diaminoheptanedioate (R02734, EC 3.5.1.18). Catalysed by succinyl-diaminopimelate desuccinylase: BR141012304_20809.
* LL-2,6-Diaminoheptanedioate <=> meso-2,6-Diaminoheptanedioate (R02735, EC 5.1.1.7). Catalysed by diaminopimelate epimerase: dapF (BR141012304_10794).
* meso-2,6-Diaminoheptanedioate <=> L-Lysine. meso-2,6-Diaminoheptanedioate <=> L-Lysine + CO2 (R00451, EC 4.1.1.20). Catalysed by diaminopimelate decarboxylase: BR141012304_10734.
* 2-Carboxy-2,5-dihydro-5-oxofuran-2-acetate <=> 3-Carboxy-cis,cis-muconate (R03307, EC 5.5.1.2). Catalysed by 3-carboxy-cis,cis-muconate cycloisomerase: BR141012304_20372.
* 2-Carboxy-2,5-dihydro-5-oxofuran-2-acetate <=> 2-Oxo-2,3-dihydrofuran-5-acetate. 2-Carboxy-2,5-dihydro-5-oxofuran-2-acetate <=> 2-Oxo-2,3-dihydrofuran-5-acetate + CO2 (R03470, EC 4.1.1.44). Catalysed by 4-carboxymuconolactone decarboxylase: pcaC (BR141012304_20375).
* 3-Hydroxy-3-(4-methylpent-3-en-1-yl)glutaryl-CoA <=> 7-Methyl-3-oxo-6-octenoyl-CoA. 3-Hydroxy-3-(4-methylpent-3-en-1-yl)glutaryl-CoA <=> 7-Methyl-3-oxo-6-octenoyl-CoA + Acetate (R08090, EC 4.1.3.4). Catalysed by hydroxymethylglutaryl-CoA lyase: BR141012304_10545.
* (2E)-5-Methylhexa-2,4-dienoyl-CoA <=> 3-Hydroxy-5-methylhex-4-enoyl-CoA. (2E)-5-Methylhexa-2,4-dienoyl-CoA + H2O <=> 3-Hydroxy-5-methylhex-4-enoyl-CoA (R08093, EC 4.2.1.17). Catalysed by enoyl-CoA hydratase: BR141012304_10560, BR141012304_20730; 3-hydroxyacyl-CoA dehydrogenase / enoyl-CoA hydratase / 3-hydroxybutyryl-CoA epimerase: BR141012304_20600.
* 3-Hydroxy-5-methylhex-4-enoyl-CoA <=> 5-Methyl-3-oxo-4-hexenoyl-CoA. 3-Hydroxy-5-methylhex-4-enoyl-CoA + NAD+ <=> 5-Methyl-3-oxo-4-hexenoyl-CoA + NADH + H+ (R08094, EC 1.1.1.35). Catalysed by 3-hydroxyacyl-CoA dehydrogenase / enoyl-CoA hydratase / 3-hydroxybutyryl-CoA epimerase: BR141012304_20600.
* O-Phospho-L-serine <=> 3-Phosphonooxypyruvate. O-Phospho-L-serine + 2-Oxoglutarate <=> 3-Phosphonooxypyruvate + L-Glutamate (R04173, EC 2.6.1.52). Catalysed by phosphoserine aminotransferase: serC (BR141012304_11012).
* 2,3,4,5-Tetrahydrodipicolinate <=> (2S,4S)-4-Hydroxy-2,3,4,5-tetrahydrodipicolinate. 2,3,4,5-Tetrahydrodipicolinate + NAD+ + H2O <=> (2S,4S)-4-Hydroxy-2,3,4,5-tetrahydrodipicolinate + NADH + H+ (R04198, EC 1.17.1.8). Catalysed by 4-hydroxy-tetrahydrodipicolinate reductase: dapB (BR141012304_20827).
* 2,3,4,5-Tetrahydrodipicolinate <=> (2S,4S)-4-Hydroxy-2,3,4,5-tetrahydrodipicolinate. 2,3,4,5-Tetrahydrodipicolinate + NADP+ + H2O <=> (2S,4S)-4-Hydroxy-2,3,4,5-tetrahydrodipicolinate + NADPH + H+ (R04199, EC 1.17.1.8). Catalysed by 4-hydroxy-tetrahydrodipicolinate reductase: dapB.
* 2,3,4,5-Tetrahydrodipicolinate <=> N-Succinyl-2-L-amino-6-oxoheptanedioate. Succinyl-CoA + 2,3,4,5-Tetrahydrodipicolinate + H2O <=> CoA + N-Succinyl-2-L-amino-6-oxoheptanedioate (R04365, EC 2.3.1.117). Catalysed by 2,3,4,5-tetrahydropyridine-2,6-dicarboxylate N-succinyltransferase: dapD (BR141012304_20807).
* N-Succinyl-LL-2,6-diaminoheptanedioate <=> N-Succinyl-2-L-amino-6-oxoheptanedioate. N-Succinyl-LL-2,6-diaminoheptanedioate + 2-Oxoglutarate <=> N-Succinyl-2-L-amino-6-oxoheptanedioate + L-Glutamate (R04475, EC 2.6.1.17). Catalysed by acetylornithine/N-succinyldiaminopimelate aminotransferase: BR141012304_10244, BR141012304_20777.
* 3-Sulfocatechol <=> 2-Hydroxymuconate. 3-Sulfocatechol + Oxygen + H2O <=> 2-Hydroxymuconate + Sulfite (R07795, EC 1.13.11.2). Catalysed by catechol 2,3-dioxygenase: BR141012304_11810.
* Chloroacetaldehyde <=> Chloroacetic acid. Chloroacetaldehyde + NAD+ + H2O <=> Chloroacetic acid + NADH + H+ (R05286, EC 1.2.1.3). Catalysed by aldehyde dehydrogenase (NAD+): BR141012304_20349, BR141012304_20796.
* Chloroacetic acid <=> Glycolate. Chloroacetic acid + H2O <=> Glycolate + Hydrochloric acid (R05287, EC 3.8.1.2). Catalysed by 2-haloacid dehalogenase: BR141012304_10023.
* trans-3-Chloro-2-propene-1-ol <=> trans-3-Chloroallyl aldehyde. trans-3-Chloro-2-propene-1-ol + NAD+ <=> trans-3-Chloroallyl aldehyde + NADH + H+ (R05233, EC 1.1.1.1). Catalysed by S-(hydroxymethyl)glutathione dehydrogenase / alcohol dehydrogenase: BR141012304_10432; alcohol dehydrogenase, propanol-preferring: BR141012304_10340, BR141012304_11666.
* trans-3-Chloroallyl aldehyde <=> trans-3-Chloroacrylic acid. trans-3-Chloroallyl aldehyde + H2O <=> trans-3-Chloroacrylic acid + 2 H+ (R05237, EC 1.2.1.3). Catalysed by aldehyde dehydrogenase (NAD+): BR141012304_20349, BR141012304_20796.
* cis-3-Chloro-2-propene-1-ol <=> cis-3-Chloroallyl aldehyde. cis-3-Chloro-2-propene-1-ol + NAD+ <=> cis-3-Chloroallyl aldehyde + NADH + H+ (R05234, EC 1.1.1.1). Catalysed by S-(hydroxymethyl)glutathione dehydrogenase / alcohol dehydrogenase: BR141012304_10432; alcohol dehydrogenase, propanol-preferring: BR141012304_10340, BR141012304_11666.
* cis-3-Chloroallyl aldehyde <=> cis-3-Chloroacrylic acid. cis-3-Chloroallyl aldehyde + H2O <=> cis-3-Chloroacrylic acid + 2 H+ (R05238, EC 1.2.1.3). Catalysed by aldehyde dehydrogenase (NAD+): BR141012304_20349, BR141012304_20796.
* 3-Vinylcatechol <=> 2-Hydroxy-6-oxoocta-2,4,7-trienoate. 3-Vinylcatechol + Oxygen <=> 2-Hydroxy-6-oxoocta-2,4,7-trienoate (R05404, EC 1.13.11.2). Catalysed by catechol 2,3-dioxygenase: BR141012304_11810.
* Phenylpropanoate <=> cis-3-(Carboxy-ethyl)-3,5-cyclo-hexadiene-1,2-diol. Phenylpropanoate + Oxygen + NADH + H+ <=> cis-3-(Carboxy-ethyl)-3,5-cyclo-hexadiene-1,2-diol + NAD+ (R06782, EC 1.14.12.19). Catalysed by 3-phenylpropionate/trans-cinnamate dioxygenase ferredoxin reductase component: BR141012304_20541.
* 4-Chlorocatechol <=> 5-Chloro-2-hydroxymuconic semialdehyde. 4-Chlorocatechol + Oxygen <=> 5-Chloro-2-hydroxymuconic semialdehyde (R05406, EC 1.13.11.2). Catalysed by catechol 2,3-dioxygenase: BR141012304_11810.
* Lactoyl-CoA <=> (S)-Lactate. Lactoyl-CoA + Acetate <=> (S)-Lactate + Acetyl-CoA (R05508, EC 2.8.3.1). Catalysed by propionate CoA-transferase: BR141012304_10686.
* 1-Hydroxymethylnaphthalene <=> 1-Naphthaldehyde. 1-Hydroxymethylnaphthalene + NAD+ <=> 1-Naphthaldehyde + NADH + H+ (R06917, EC 1.1.1.1). Catalysed by S-(hydroxymethyl)glutathione dehydrogenase / alcohol dehydrogenase: BR141012304_10432; alcohol dehydrogenase, propanol-preferring: BR141012304_10340, BR141012304_11666.
* (2-Naphthyl)methanol <=> 2-Naphthaldehyde. (2-Naphthyl)methanol + NAD+ <=> 2-Naphthaldehyde + NADH + H+ (R06927, EC 1.1.1.1). Catalysed by S-(hydroxymethyl)glutathione dehydrogenase / alcohol dehydrogenase: BR141012304_10432; alcohol dehydrogenase, propanol-preferring: BR141012304_10340, BR141012304_11666.
* 2-Phenylacetamide <=> Phenylacetic acid. 2-Phenylacetamide + H2O <=> Phenylacetic acid + Ammonia (R02540, EC 3.5.1.4). Catalysed by amidase: BR141012304_21137.
* Benzamide <=> Benzoate. Benzamide + H2O <=> Benzoate + Ammonia (R05590, EC 3.5.1.4). Catalysed by amidase: BR141012304_21137.
* Trinitrotoluene <=> 4-Hydroxylamino-2,6-dinitrotoluene. Trinitrotoluene + 2 NADPH + 2 H+ <=> 4-Hydroxylamino-2,6-dinitrotoluene + 2 NADP+ + H2O (R08014, EC 1.-.-.-). Catalysed by N-ethylmaleimide reductase: BR141012304_20117.
* Trinitrotoluene <=> 4-Hydroxylamino-2,6-dinitrotoluene. Trinitrotoluene + 2 NADH + 2 H+ <=> 4-Hydroxylamino-2,6-dinitrotoluene + 2 NAD+ + H2O (R08017, EC 1.-.-.-). Catalysed by N-ethylmaleimide reductase: BR141012304_20117.
* Trinitrotoluene <=> 2-Hydroxylamino-4,6-dinitrotoluene. Trinitrotoluene + 2 NADH + 2 H+ <=> 2-Hydroxylamino-4,6-dinitrotoluene + 2 NAD+ + H2O (R08042, EC 1.-.-.-). Catalysed by N-ethylmaleimide reductase: BR141012304_20117.
* L-Fuconate <=> 2-Dehydro-3-deoxy-L-fuconate. L-Fuconate <=> 2-Dehydro-3-deoxy-L-fuconate + H2O (R03688, EC 4.2.1.68). Catalysed by L-fuconate dehydratase: BR141012304_10301.
* 2-Dehydro-3-deoxy-L-fuconate <=> 2,4-Diketo-3-deoxy-L-fuconate. 2-Dehydro-3-deoxy-L-fuconate + NAD+ <=> 2,4-Diketo-3-deoxy-L-fuconate + NADH + H+ (R10690, EC 1.1.1.434). Catalysed by 2-dehydro-3-deoxy-L-fuconate 4-dehydrogenase: BR141012304_10303.
* 1D-chiro-Inositol <=> 1-Keto-D-chiro-inositol. 1D-chiro-Inositol + NAD+ <=> 1-Keto-D-chiro-inositol + NADH + H+ (R09951, EC 1.1.1.369). Catalysed by myo-inositol 2-dehydrogenase / D-chiro-inositol 1-dehydrogenase: BR141012304_20524.

Other genes on the map
* fucU (BR141012304_11364): fucose operon fucU protein [K02431; EC 5.1.3.29]
* BR141012304_11630: ferredoxin, 2Fe-2S [K04755]

Modules complete in this genome
* Pentose phosphate pathway (Pentose phosphate cycle) (M00004)
* Pentose phosphate pathway, oxidative phase, glucose-6P => ribulose-5P (M00006)
* Pentose phosphate pathway, non-oxidative phase, fructose-6P => ribose-5P (M00007)
* Entner-Doudoroff pathway, glucose-6P => glyceraldehyde-3P + pyruvate (M00008)
* Assimilatory sulfate reduction, sulfate => H2S (M00176)
* Denitrification, nitrate => nitrogen (M00529)
* CAM (Crassulacean acid metabolism), light (M00169)
* Ectoine degradation, ectoine => aspartate (M00919)
